GECKO model of The Consensus Genome-Scale Metabolic Model of Yeast (SchubertP/DeleteriousGenes): Ubiquinone and other terpenoid-quinone biosynthesis
Organism: Saccharomyces cerevisiae S288C
13 reactions and 12 genes.

- 3-hexaprenyl-4,5-dihydroxybenzoic acid + S-adenosyl-L-methionine + 24.2042 Ubiquinone biosynthesis protein COQ4, mitochondrial + 33.5407 Ubiquinone biosynthesis monooxygenase COQ6, mitochondrial + 18.7721 Ubiquinone biosynthesis protein COQ9, mitochondrial + 21.7341 2-methoxy-6-polyprenyl-1,4-benzoquinol methylase, mitochondrial + 22.7655 Ubiquinone biosynthesis O-methyltransferase, mitochondrial + 16.3295 5-demethoxyubiquinone hydroxylase, mitochondrial → 3-hexaprenyl-4-hydroxy-5-methoxybenzoic acid + H+ + S-adenosyl-L-homocysteine in the mitochondrion. S-adenosyl-L-methionine:3-hexaprenyl-4,5-dihydroxylate O-methyltransferase (EC 1.14.13.-, 2.1.1.114, 2.1.1.201, 2.1.1.64, 2.7.-.-), encoded by COQ4 and COQ6 and COQ9 and COQ5 and COQ3 and CAT5. PMID 15792955.
- 3-hexaprenyl-4-hydroxy-5-methoxybenzoic acid + H+ + 0.187537 Flavin prenyltransferase PAD1, mitochondrial + 0.394 Ferulic acid decarboxylase 1 → 2-hexaprenyl-6-methoxyphenol + carbon dioxide in the mitochondrion. 3-hexaprenyl-4-hydroxy-5-methoxybenzoate decarboxylase, encoded by PAD1 and FDC1. PMID 15792955.
- 2-hexaprenyl-6-methoxyphenol + oxygen + 2.83143 Ubiquinone biosynthesis protein COQ4, mitochondrial + 3.92363 Ubiquinone biosynthesis monooxygenase COQ6, mitochondrial + 2.19598 Ubiquinone biosynthesis protein COQ9, mitochondrial + 2.54248 2-methoxy-6-polyprenyl-1,4-benzoquinol methylase, mitochondrial + 2.66313 Ubiquinone biosynthesis O-methyltransferase, mitochondrial + 1.91025 5-demethoxyubiquinone hydroxylase, mitochondrial → 2-hexaprenyl-6-methoxy-1,4-benzoquinone + H2O in the mitochondrion. 2-hexaprenyl-6-methoxyphenol monooxygenase (EC 1.14.13.-, 2.1.1.114, 2.1.1.201, 2.1.1.64, 2.7.-.-), encoded by COQ4 and COQ6 and COQ9 and COQ5 and COQ3 and CAT5. PMID 15792955.
- 2-hexaprenyl-6-methoxy-1,4-benzoquinone + S-adenosyl-L-methionine + 41.685 Ubiquinone biosynthesis protein COQ4, mitochondrial + 57.7646 Ubiquinone biosynthesis monooxygenase COQ6, mitochondrial + 32.3297 Ubiquinone biosynthesis protein COQ9, mitochondrial + 37.4309 2-methoxy-6-polyprenyl-1,4-benzoquinol methylase, mitochondrial + 39.2072 Ubiquinone biosynthesis O-methyltransferase, mitochondrial + 28.1231 5-demethoxyubiquinone hydroxylase, mitochondrial → 2-hexaprenyl-6-methoxy-3-methyl-1,4-benzoquinone + H+ + S-adenosyl-L-homocysteine in the mitochondrion. 2-hexaprenyl-6-methoxy-1,4-benzoquinone methyltransferase (EC 1.14.13.-, 2.1.1.114, 2.1.1.201, 2.1.1.64, 2.7.-.-), encoded by COQ4 and COQ6 and COQ9 and COQ5 and COQ3 and CAT5. PMID 15792955.
- 2-hexaprenyl-6-methoxy-3-methyl-1,4-benzoquinone + H+ + NADH + oxygen + 3.03777 Ubiquinone biosynthesis protein COQ4, mitochondrial + 4.20957 Ubiquinone biosynthesis monooxygenase COQ6, mitochondrial + 2.35601 Ubiquinone biosynthesis protein COQ9, mitochondrial + 2.72776 2-methoxy-6-polyprenyl-1,4-benzoquinol methylase, mitochondrial + 2.85721 Ubiquinone biosynthesis O-methyltransferase, mitochondrial + 2.04946 5-demethoxyubiquinone hydroxylase, mitochondrial → 2-hexaprenyl-5-hydroxy-6-methoxy-3-methyl-1,4-benzoquinone + H2O + NAD in the mitochondrion. quinone oxidoreductase (EC 1.14.13.-, 2.1.1.114, 2.1.1.201, 2.1.1.64, 2.7.-.-), encoded by COQ4 and COQ6 and COQ9 and COQ5 and COQ3 and CAT5.
- 2-hexaprenyl-5-hydroxy-6-methoxy-3-methyl-1,4-benzoquinone + S-adenosyl-L-methionine + 14.4294 Ubiquinone biosynthesis protein COQ4, mitochondrial + 19.9954 Ubiquinone biosynthesis monooxygenase COQ6, mitochondrial + 11.1911 Ubiquinone biosynthesis protein COQ9, mitochondrial + 12.9569 2-methoxy-6-polyprenyl-1,4-benzoquinol methylase, mitochondrial + 13.5717 Ubiquinone biosynthesis O-methyltransferase, mitochondrial + 9.73492 5-demethoxyubiquinone hydroxylase, mitochondrial → S-adenosyl-L-homocysteine + ubiquinol-6 + H+ in the mitochondrion. hexaprenyldihydroxybenzoate methyltransferase (EC 1.14.13.-, 2.1.1.114, 2.1.1.201, 2.1.1.64, 2.7.-.-), encoded by COQ4 and COQ6 and COQ9 and COQ5 and COQ3 and CAT5.
- 3-hexaprenyl-4-hydroxybenzoic acid + 0.5 oxygen + 1.1113 Probable NADPH:adrenodoxin oxidoreductase, mitochondrial + 0.374114 Adrenodoxin homolog, mitochondrial → 3-hexaprenyl-4,5-dihydroxybenzoic acid in the cytoplasm. 3-hexaprenyl-4,5-dihydroxybenzoate hydroxylase, encoded by ARH1 and YAH1. PMID 15792955.
- 4-hydroxybenzoyl-CoA + H2O → 4-hydroxybenzoate + coenzyme A + H+ in the mitochondrion. 4-hydroxybenzoate formation (EC 3.1.2.23), no gene assigned. PMID 11583838.
- 4-hydroxybenzoate + hexaprenyl diphosphate + 1.31862 4-hydroxybenzoate polyprenyltransferase, mitochondrial → 3-hexaprenyl-4-hydroxybenzoic acid + diphosphate in the mitochondrion. hydroxybenzoate octaprenyltransferase (EC 2.5.1.39), encoded by COQ2.
- chorismate → 4-hydroxybenzoate + pyruvate in the cytoplasm. chorismate pyruvate lyase (EC 4.1.3.40), no gene assigned.
- geranylgeranyl diphosphate + isopentenyl diphosphate → diphosphate + pentaprenyl diphosphate in the cytoplasm. geranylgeranyltranstransferase (EC 2.5.1.81), no gene assigned. PMID 15792955.
- H+ + NADPH + 2 quinone + 0.741335 Zeta-crystallin → NADP(+) + 2 1,4-benzosemiquinone in the cytoplasm. NADPH2:quinone oxidoreductase (EC 1.6.5.5), encoded by ZTA1.
- NADP(+) + 2 1,4-benzosemiquinone + 0.741335 Zeta-crystallin → H+ + NADPH + 2 quinone in the cytoplasm. NADPH2:quinone oxidoreductase (rev) (EC 1.6.5.5), encoded by ZTA1.